2420308.3 (emmamglass/Bacterial_Pathogens_GENRE_Database): Valine, leucine and isoleucine degradation
Organism: Streptococcus sp. FDAARGOS_520
15 reactions and 5 genes.
The model file names no subsystems; reactions are grouped by the subsystem or pathway that their identifiers have in BiGG, VMH, KEGG or MetaCyc, so a group may be only a fragment of its pathway.
Gene identifiers with a prefix, such as dex:HWD60_13890, appear to be sequence matches in KEGG and can belong to other species.

1. (S)-3-Hydroxyisobutyryl-CoA hydro-lyase, EC 4.2.1.17
   Methacrylyl-CoA + H2O <-> (S)-3-Hydroxyisobutyryl-CoA  (cytosol)
   Genes: dex:HWD60_13890

2. Enoyl-Coa Hydratase, 3-Hydroxyisovaleryl-Coa Forming, EC 4.2.1.17
   Dimethylacryloyl-CoA + H2O <-> 3-Hydroxyisovaleryl-CoA  (cytosol)
   Genes: dex:HWD60_13890

3. Unsaturated Acyl-Coa Hydratase, EC 4.2.1.17
   2-methyl-3-hydroxy-butyryl-CoA <-> Tiglyl-CoA + H2O  (cytosol)
   Genes: dex:HWD60_13890

4. Valine Transaminase, EC 2.6.1.42, 2.6.1.6
   L-Valine + 2-Oxoglutarate <-> L-Glutamate + 3-Methyl-2-oxobutanoate  (cytosol)
   Genes: sag:SAG1152

5. Isoleucine Transaminase, EC 2.6.1.42
   L-Isoleucine + 2-Oxoglutarate <-> L-Glutamate + 3MOP  (cytosol)
   Genes: sag:SAG1152

6. BRANCHED-CHAINAMINOTRANSFERLEU-RXN, EC 2.6.1.42, 2.6.1.6, 2.6.1.67
   2-Oxoglutarate + L-Leucine <-> L-Glutamate + 4MOP  (cytosol)
   Genes: sag:SAG1152

7. 3-methyl-2-oxobutanoate dehydrogenase, 4-Methyl-2-oxopentanoate transforming, EC 1.2.4.4
   4MOP + TPP + H+ <-> 3-Methyl-1-hydroxybutyl-TPP + CO2  (cytosol)
   Genes: vbs:EGM51_15505

8. rxn07433, EC 1.2.4.4
   Lipoamide + 3-Methyl-1-hydroxybutyl-TPP <-> S-(3-Methylbutanoyl)-dihydrolipoamide-E + TPP + H+  (cytosol)
   Genes: vbs:EGM51_15505

9. rxn07435, EC 1.2.4.4
   2-Methyl-1-hydroxybutyl-TPP + Lipoamide <-> S-(2-Methylbutanoyl)-dihydrolipoamide-E + TPP + H+  (cytosol)
   Genes: vbs:EGM51_15505

10. 3-methyl-2-oxobutanoate dehydrogenase, 3-Methyl-2-oxopentanoate transforming, EC 1.2.4.4
   3MOP + TPP + H+ <-> CO2 + 2-Methyl-1-hydroxybutyl-TPP  (cytosol)
   Genes: vbs:EGM51_15505

11. 3-methyl-2-oxobutanoate dehydrogenase, 2-Methyl-1-hydroxypropyl-ThPP transforming, EC 1.2.4.4
   2-Methyl-1-hydroxypropyl-TPP + Lipoamide <-> TPP + S-(2-Methylpropionyl)-dihydrolipoamide  (cytosol)
   Genes: vbs:EGM51_15505

12. 3-methyl-2-oxobutanoate dehydrogenase, EC 1.2.4.4
   TPP + H+ + 3-Methyl-2-oxobutanoate <-> CO2 + 2-Methyl-1-hydroxypropyl-TPP  (cytosol)
   Genes: vbs:EGM51_15505

13. (2S,3S)-3-hydroxy-2-methylbutanoyl-CoA:NAD+ oxidoreductase, EC 1.1.1.178, 1.1.1.35
   NAD + 2-methyl-3-hydroxy-butyryl-CoA <-> 2-Methylacetoacetyl-CoA + NADH + H+  (cytosol)
   Genes: sag:SAG1673

14. 3-Hydroxy-2-methylpropanoate:NAD+ oxidoreductase, EC 1.1.1.31, 1.1.1.35
   (2R)-3-hydroxy-2-methylpropanoate + NAD <-> (2S)-2-methyl-3-oxopropanoate + NADH + H+  (cytosol)
   Genes: sag:SAG1673

15. (R)-Methylmalonyl-Coa Coa-Carbonylmutase, EC 5.4.99.2
   L-methylmalonyl-CoA <-> Succinyl-CoA  (cytosol)
   Genes: lis:LIL_20263

Genes: dex:HWD60_13890, vbs:EGM51_15505, sag:SAG1152, sag:SAG1673, lis:LIL_20263